Pathway: Biosynthesis of amino acids - Elizabethkingia sp. M8
KEGG pathway eliz01230
Organism: Elizabethkingia sp. M8 (Prokaryotes > Bacteria > Bacteroidota > Elizabethkingia)
Projected from a reference pathway through KEGG orthologs, so not all of it need apply to this organism.
Class: Pathway map

This map presents a modular architecture of the biosynthesis pathways of twenty amino acids, which may be viewed as consisting of the core part and its extensions. The core part is the KEGG module for conversion of three-carbon compounds from glyceraldehyde-3P to pyruvate, together with the pathways around serine and glycine. This KEGG module is the most conserved one in the KEGG MODULE database and is found in almost all the completely sequenced genomes. The extensions are the pathways containing the reaction modules RM001, RM033, RM032, and RM002 for biosynthesis of branched-chain amino acids (left) and basic amino acids (bottom), and the pathways for biosynthesis of histidine and aromatic amino acids (top right). It is interesting to note that the so-called essential amino acids that cannot be synthesized in human and other organisms generally appear in these extensions. Furthermore, the bottom extension of basic amino acids appears to be most divergent containing multiple pathways for lysine biosynthesis and multiple gene sets for arginine biosynthesis.

## Valine/isoleucine biosynthesis, pyruvate => valine / 2-oxobutanoate => isoleucine (module M00019, complete in this genome)
1. Pyruvate => (S)-2-Acetolactate. (S)-2-Acetolactate + CO2 <=> 2 Pyruvate (R00226, EC 2.2.1.6). Catalysed by acetolactate synthase I/II/III large subunit: ilvB (JCR23_13990); acetolactate synthase I/III small subunit: ilvN (JCR23_13995).
2. (S)-2-Acetolactate <=> 3-Hydroxy-3-methyl-2-oxobutanoic acid (R05071, EC 1.1.1.86). Catalysed by ketol-acid reductoisomerase: ilvC (JCR23_14000).
3. 3-Hydroxy-3-methyl-2-oxobutanoic acid => (R)-2,3-Dihydroxy-3-methylbutanoate. (R)-2,3-Dihydroxy-3-methylbutanoate + NADP+ <=> 3-Hydroxy-3-methyl-2-oxobutanoic acid + NADPH + H+ (R04440, EC 1.1.1.86). Catalysed by ketol-acid reductoisomerase: ilvC.
Alternative to steps 2-3: (S)-2-Acetolactate => (R)-2,3-Dihydroxy-3-methylbutanoate. (R)-2,3-Dihydroxy-3-methylbutanoate + NADP+ <=> (S)-2-Acetolactate + NADPH + H+ (R04439, EC 1.1.1.86). Catalysed by ketol-acid reductoisomerase: ilvC.
4. (R)-2,3-Dihydroxy-3-methylbutanoate => 3-Methyl-2-oxobutanoic acid. (R)-2,3-Dihydroxy-3-methylbutanoate <=> 3-Methyl-2-oxobutanoic acid + H2O (R04441, EC 4.2.1.9). Catalysed by dihydroxy-acid dehydratase: ilvD (JCR23_13985).
5. 3-Methyl-2-oxobutanoic acid <=> L-Valine. L-Valine + 2-Oxoglutarate <=> 3-Methyl-2-oxobutanoic acid + L-Glutamate (R01214, EC 2.6.1.42). Catalysed by branched-chain amino acid aminotransferase: JCR23_18250.
6. New starting compound: 2-Oxobutanoate => (S)-2-Aceto-2-hydroxybutanoate. Pyruvate + 2-Oxobutanoate <=> (S)-2-Aceto-2-hydroxybutanoate + CO2 (R08648, EC 2.2.1.6). Catalysed by acetolactate synthase I/II/III large subunit: ilvB; acetolactate synthase I/III small subunit: ilvN.
7. (S)-2-Aceto-2-hydroxybutanoate <=> (R)-3-Hydroxy-3-methyl-2-oxopentanoate (R05069, EC 1.1.1.86). Catalysed by ketol-acid reductoisomerase: ilvC.
8. (R)-3-Hydroxy-3-methyl-2-oxopentanoate => (R)-2,3-Dihydroxy-3-methylpentanoate. (R)-2,3-Dihydroxy-3-methylpentanoate + NADP+ <=> (R)-3-Hydroxy-3-methyl-2-oxopentanoate + NADPH + H+ (R05068, EC 1.1.1.86). Catalysed by ketol-acid reductoisomerase: ilvC.
9. (R)-2,3-Dihydroxy-3-methylpentanoate => (S)-3-Methyl-2-oxopentanoic acid. (R)-2,3-Dihydroxy-3-methylpentanoate <=> (S)-3-Methyl-2-oxopentanoic acid + H2O (R05070, EC 4.2.1.9). Catalysed by dihydroxy-acid dehydratase: ilvD.
10. (S)-3-Methyl-2-oxopentanoic acid <=> L-Isoleucine. L-Isoleucine + 2-Oxoglutarate <=> (S)-3-Methyl-2-oxopentanoic acid + L-Glutamate (R02199, EC 2.6.1.42). Catalysed by branched-chain amino acid aminotransferase: JCR23_18250.

## Histidine biosynthesis, PRPP => histidine (module M00026, complete in this genome)
1. 5-Phospho-alpha-D-ribose 1-diphosphate => 1-(5-Phospho-D-ribosyl)-ATP. 1-(5-Phospho-D-ribosyl)-ATP + Diphosphate <=> ATP + 5-Phospho-alpha-D-ribose 1-diphosphate (R01071, EC 2.4.2.17). Catalysed by ATP phosphoribosyltransferase: JCR23_02830.
2. 1-(5-Phospho-D-ribosyl)-ATP => Phosphoribosyl-AMP. 1-(5-Phospho-D-ribosyl)-ATP + H2O <=> Phosphoribosyl-AMP + Diphosphate (R04035, EC 3.6.1.31). Catalysed by phosphoribosyl-AMP cyclohydrolase / phosphoribosyl-ATP pyrophosphohydrolase: JCR23_02880.
3. Phosphoribosyl-AMP => 5-(5-Phospho-D-ribosylaminoformimino)-1-(5-phosphoribosyl)-imidazole-4-carboxamide. Phosphoribosyl-AMP + H2O <=> 5-(5-Phospho-D-ribosylaminoformimino)-1-(5-phosphoribosyl)-imidazole-4-carboxamide (R04037, EC 3.5.4.19). Catalysed by phosphoribosyl-AMP cyclohydrolase / phosphoribosyl-ATP pyrophosphohydrolase: JCR23_02880.
4. 5-(5-Phospho-D-ribosylaminoformimino)-1-(5-phosphoribosyl)-imidazole-4-carboxamide <=> N-(5'-Phospho-D-1'-ribulosylformimino)-5-amino-1-(5''-phospho-D-ribosyl)-4-imidazolecarboxamide (R04640, EC 5.3.1.16). Catalysed by phosphoribosylformimino-5-aminoimidazole carboxamide ribotide isomerase: hisA (JCR23_02865).
5. N-(5'-Phospho-D-1'-ribulosylformimino)-5-amino-1-(5''-phospho-D-ribosyl)-4-imidazolecarboxamide => D-erythro-1-(Imidazol-4-yl)glycerol 3-phosphate. N-(5'-Phospho-D-1'-ribulosylformimino)-5-amino-1-(5''-phospho-D-ribosyl)-4-imidazolecarboxamide + L-Glutamine <=> D-erythro-1-(Imidazol-4-yl)glycerol 3-phosphate + 1-(5'-Phosphoribosyl)-5-amino-4-imidazolecarboxamide + L-Glutamate (R04558, EC 4.3.2.10). Catalysed by imidazole glycerol-phosphate synthase subunit HisF: hisF (JCR23_02875); imidazole glycerol-phosphate synthase subunit HisH: hisH (JCR23_02855).
6. D-erythro-1-(Imidazol-4-yl)glycerol 3-phosphate => 3-(Imidazol-4-yl)-2-oxopropyl phosphate. D-erythro-1-(Imidazol-4-yl)glycerol 3-phosphate <=> 3-(Imidazol-4-yl)-2-oxopropyl phosphate + H2O (R03457, EC 4.2.1.19). Catalysed by imidazoleglycerol-phosphate dehydratase / histidinol-phosphatase: hisB (JCR23_02850).
7. 3-(Imidazol-4-yl)-2-oxopropyl phosphate => L-Histidinol phosphate. L-Histidinol phosphate + 2-Oxoglutarate <=> 3-(Imidazol-4-yl)-2-oxopropyl phosphate + L-Glutamate (R03243, EC 2.6.1.9). Catalysed by histidinol-phosphate aminotransferase: hisC (JCR23_02840).
8. L-Histidinol phosphate => L-Histidinol. L-Histidinol phosphate + H2O <=> L-Histidinol + Orthophosphate (R03013, EC 3.1.3.15). Catalysed by imidazoleglycerol-phosphate dehydratase / histidinol-phosphatase: hisB.
9. L-Histidinol => L-Histidinal. L-Histidinol + NAD+ <=> L-Histidinal + NADH + H+ (R03012, EC 1.1.1.23). Catalysed by histidinol dehydrogenase: hisD (JCR23_02835).
10. L-Histidinal => L-Histidine. L-Histidinal + H2O + NAD+ <=> L-Histidine + NADH + H+ (R01163, EC 1.1.1.23). Catalysed by histidinol dehydrogenase: hisD.

## Tryptophan biosynthesis, chorismate => tryptophan (module M00023, complete in this genome)
1. Chorismate => Anthranilate. Chorismate + Ammonia <=> Anthranilate + Pyruvate + H2O (R00985, EC 4.1.3.27). Catalysed by anthranilate synthase component I: JCR23_18695; anthranilate synthase component II: JCR23_18685. Alternatively: Chorismate + L-Glutamine <=> Anthranilate + Pyruvate + L-Glutamate (R00986, EC 4.1.3.27). Catalysed by anthranilate synthase component I: JCR23_18695; anthranilate synthase component II: JCR23_18685.
2. Anthranilate => N-(5-Phospho-D-ribosyl)anthranilate. N-(5-Phospho-D-ribosyl)anthranilate + Diphosphate <=> Anthranilate + 5-Phospho-alpha-D-ribose 1-diphosphate (R01073, EC 2.4.2.18). Catalysed by anthranilate phosphoribosyltransferase: trpD (JCR23_18680).
3. N-(5-Phospho-D-ribosyl)anthranilate <=> 1-(2-Carboxyphenylamino)-1-deoxy-D-ribulose 5-phosphate (R03509, EC 5.3.1.24). Catalysed by phosphoribosylanthranilate isomerase: JCR23_18670.
4. 1-(2-Carboxyphenylamino)-1-deoxy-D-ribulose 5-phosphate => Indoleglycerol phosphate. 1-(2-Carboxyphenylamino)-1-deoxy-D-ribulose 5-phosphate <=> Indoleglycerol phosphate + CO2 + H2O (R03508, EC 4.1.1.48). Catalysed by indole-3-glycerol phosphate synthase: trpC (JCR23_18675).
5. Indoleglycerol phosphate => L-Tryptophan. L-Serine + Indoleglycerol phosphate <=> L-Tryptophan + D-Glyceraldehyde 3-phosphate + H2O (R02722, EC 4.2.1.20). Catalysed by tryptophan synthase alpha chain: JCR23_18660; tryptophan synthase beta chain: trpB (JCR23_18665).

## Glycolysis, core module involving three-carbon compounds (module M00002, complete in this genome)
1. Glycerone phosphate <=> D-Glyceraldehyde 3-phosphate. D-Glyceraldehyde 3-phosphate <=> Glycerone phosphate (R01015, EC 5.3.1.1). Catalysed by triosephosphate isomerase (TIM): JCR23_03615.
2. D-Glyceraldehyde 3-phosphate <=> 3-Phospho-D-glyceroyl phosphate. D-Glyceraldehyde 3-phosphate + Orthophosphate + NAD+ <=> 3-Phospho-D-glyceroyl phosphate + NADH + H+ (R01061, EC 1.2.1.12). Catalysed by glyceraldehyde 3-phosphate dehydrogenase (phosphorylating): gap (JCR23_15215).
3. 3-Phospho-D-glyceroyl phosphate <=> 3-Phospho-D-glycerate. ATP + 3-Phospho-D-glycerate <=> ADP + 3-Phospho-D-glyceroyl phosphate (R01512, EC 2.7.2.3). Catalysed by phosphoglycerate kinase: JCR23_10325.
4. 3-Phospho-D-glycerate <=> 2-Phospho-D-glycerate. 2-Phospho-D-glycerate <=> 3-Phospho-D-glycerate (R01518, EC 5.4.2.12). Catalysed by 2,3-bisphosphoglycerate-independent phosphoglycerate mutase: JCR23_00980.
5. 2-Phospho-D-glycerate <=> Phosphoenolpyruvate. 2-Phospho-D-glycerate <=> Phosphoenolpyruvate + H2O (R00658, EC 4.2.1.11). Catalysed by enolase 1/2/3: eno (JCR23_12545).
6. Phosphoenolpyruvate => Pyruvate. ATP + Pyruvate <=> ADP + Phosphoenolpyruvate (R00200, EC 2.7.1.40). Catalysed by pyruvate kinase: pyk (JCR23_08420).

## Threonine biosynthesis, aspartate => homoserine => threonine (module M00018, complete in this genome)
1. L-Aspartate => 4-Phospho-L-aspartate. ATP + L-Aspartate <=> ADP + 4-Phospho-L-aspartate (R00480, EC 2.7.2.4). Catalysed by aspartate kinase: JCR23_05905, JCR23_06520; bifunctional aspartokinase / homoserine dehydrogenase 1: thrA (JCR23_00315), thrA (JCR23_12735).
2. 4-Phospho-L-aspartate => L-Aspartate 4-semialdehyde. L-Aspartate 4-semialdehyde + Orthophosphate + NADP+ <=> 4-Phospho-L-aspartate + NADPH + H+ (R02291, EC 1.2.1.11). Catalysed by aspartate-semialdehyde dehydrogenase: JCR23_11860.
3. L-Aspartate 4-semialdehyde => L-Homoserine. L-Homoserine + NAD+ <=> L-Aspartate 4-semialdehyde + NADH + H+ (R01773, EC 1.1.1.3). Catalysed by bifunctional aspartokinase / homoserine dehydrogenase 1: thrA. Alternatively: L-Homoserine + NADP+ <=> L-Aspartate 4-semialdehyde + NADPH + H+ (R01775, EC 1.1.1.3). Catalysed by bifunctional aspartokinase / homoserine dehydrogenase 1: thrA.
4. L-Homoserine => O-Phospho-L-homoserine. ATP + L-Homoserine <=> ADP + O-Phospho-L-homoserine (R01771, EC 2.7.1.39). Catalysed by homoserine kinase: JCR23_00320.
5. O-Phospho-L-homoserine => L-Threonine. O-Phospho-L-homoserine + H2O <=> L-Threonine + Orthophosphate (R01466, EC 4.2.3.1). Catalysed by threonine synthase: thrC (JCR23_00325).

## Pentose phosphate pathway, non-oxidative phase, fructose-6P => ribose-5P (module M00007, complete in this genome)
1. D-Fructose 6-phosphate + D-Glyceraldehyde 3-phosphate <=> D-Erythrose 4-phosphate + D-Xylulose 5-phosphate (R01067, EC 2.2.1.1). Catalysed by transketolase: JCR23_07030, JCR23_07035.
2. D-Erythrose 4-phosphate + D-Fructose 6-phosphate <=> Sedoheptulose 7-phosphate + D-Glyceraldehyde 3-phosphate. Sedoheptulose 7-phosphate + D-Glyceraldehyde 3-phosphate <=> D-Erythrose 4-phosphate + D-Fructose 6-phosphate (R08575, EC 2.2.1.2). Catalysed by transaldolase: fsa (JCR23_19155).
3. Sedoheptulose 7-phosphate + D-Glyceraldehyde 3-phosphate <=> D-Ribose 5-phosphate + D-Xylulose 5-phosphate (R01641, EC 2.2.1.1). Catalysed by transketolase: JCR23_07030, JCR23_07035.
4. D-Xylulose 5-phosphate <=> D-Ribulose 5-phosphate. D-Ribulose 5-phosphate <=> D-Xylulose 5-phosphate (R01529, EC 5.1.3.1). Catalysed by ribulose-phosphate 3-epimerase: JCR23_00355.
5. D-Ribulose 5-phosphate <=> D-Ribose 5-phosphate. D-Ribose 5-phosphate <=> D-Ribulose 5-phosphate (R01056, EC 5.3.1.6). Catalysed by ribose 5-phosphate isomerase B: rpiB (JCR23_10330).

## Citrate cycle, first carbon oxidation, oxaloacetate => 2-oxoglutarate (module M00010, complete in this genome)
1. Oxaloacetate + Acetyl-CoA => Citrate. Citrate + CoA <=> Acetyl-CoA + H2O + Oxaloacetate (R00351, EC 2.3.3.1). Catalysed by citrate synthase: JCR23_12550.
2. Citrate => Isocitrate. Citrate <=> cis-Aconitate + H2O (R01325, EC 4.2.1.3). Catalysed by aconitate hydratase: JCR23_11630, acnA (JCR23_17135). Then: Isocitrate <=> cis-Aconitate + H2O (R01900, EC 4.2.1.3). Catalysed by aconitate hydratase: JCR23_11630, acnA. Alternatively: Citrate <=> Isocitrate (R01324, EC 4.2.1.3). Catalysed by aconitate hydratase: JCR23_11630, acnA.
3. Isocitrate => 2-Oxoglutarate. Isocitrate + NADP+ <=> Oxalosuccinate + NADPH + H+ (R01899, EC 1.1.1.42). Catalysed by isocitrate dehydrogenase: JCR23_02415. Then: Oxalosuccinate <=> 2-Oxoglutarate + CO2 (R00268, EC 1.1.1.42). Catalysed by isocitrate dehydrogenase: JCR23_02415. Alternatively: Isocitrate + NADP+ <=> 2-Oxoglutarate + CO2 + NADPH + H+ (R00267, EC 1.1.1.42). Catalysed by isocitrate dehydrogenase: JCR23_02415.

## Cysteine biosynthesis, serine => cysteine (module M00021, complete in this genome)
1. L-Serine => O-Acetyl-L-serine. L-Serine + Acetyl-CoA <=> O-Acetyl-L-serine + CoA (R00586, EC 2.3.1.30). Catalysed by serine O-acetyltransferase: JCR23_14425, JCR23_14930.
2. O-Acetyl-L-serine + Hydrogen sulfide => L-Cysteine. O-Acetyl-L-serine + Hydrogen sulfide <=> L-Cysteine + Acetate (R00897, EC 2.5.1.47). Catalysed by cysteine synthase: cysK (JCR23_14935).

## Lysine biosynthesis, succinyl-DAP pathway, aspartate => lysine (module M00016, partly present)
1. L-Aspartate => 4-Phospho-L-aspartate. Reaction R00480 (JCR23_05905, JCR23_06520, thrA), as in step 1 of module M00018.
2. 4-Phospho-L-aspartate => L-Aspartate 4-semialdehyde. Reaction R02291 (JCR23_11860), as in step 2 of module M00018.
3. L-Aspartate 4-semialdehyde => (2S,4S)-4-Hydroxy-2,3,4,5-tetrahydrodipicolinate. L-Aspartate 4-semialdehyde + Pyruvate <=> (2S,4S)-4-Hydroxy-2,3,4,5-tetrahydrodipicolinate + H2O (R10147, EC 4.3.3.7). Catalysed by 4-hydroxy-tetrahydrodipicolinate synthase: JCR23_13035, JCR23_15350.
4. (2S,4S)-4-Hydroxy-2,3,4,5-tetrahydrodipicolinate => 2,3,4,5-Tetrahydrodipicolinate. 2,3,4,5-Tetrahydrodipicolinate + NAD+ + H2O <=> (2S,4S)-4-Hydroxy-2,3,4,5-tetrahydrodipicolinate + NADH + H+ (R04198, EC 1.17.1.8). Catalysed by 4-hydroxy-tetrahydrodipicolinate reductase: dapB (JCR23_06965), JCR23_08340, dapB (JCR23_16650). Alternatively: 2,3,4,5-Tetrahydrodipicolinate + NADP+ + H2O <=> (2S,4S)-4-Hydroxy-2,3,4,5-tetrahydrodipicolinate + NADPH + H+ (R04199, EC 1.17.1.8). Catalysed by 4-hydroxy-tetrahydrodipicolinate reductase: dapB, JCR23_08340.
5. 2,3,4,5-Tetrahydrodipicolinate => N-Succinyl-2-L-amino-6-oxoheptanedioate. Succinyl-CoA + 2,3,4,5-Tetrahydrodipicolinate + H2O <=> CoA + N-Succinyl-2-L-amino-6-oxoheptanedioate (R04365, EC 2.3.1.117). Catalysed by 2,3,4,5-tetrahydropyridine-2,6-dicarboxylate N-succinyltransferase: JCR23_18625.
6. N-Succinyl-2-L-amino-6-oxoheptanedioate => N-Succinyl-LL-2,6-diaminoheptanedioate. N-Succinyl-LL-2,6-diaminoheptanedioate + 2-Oxoglutarate <=> N-Succinyl-2-L-amino-6-oxoheptanedioate + L-Glutamate (R04475, EC 2.6.1.17). Catalysed by acetylornithine/N-succinyldiaminopimelate aminotransferase: JCR23_07830, JCR23_11550.
7. N-Succinyl-LL-2,6-diaminoheptanedioate => LL-2,6-Diaminoheptanedioate. Reaction R02734. No gene is listed for this step.
8. LL-2,6-Diaminoheptanedioate <=> meso-2,6-Diaminoheptanedioate (R02735, EC 5.1.1.7). Catalysed by diaminopimelate epimerase: JCR23_02310.
9. meso-2,6-Diaminoheptanedioate => L-Lysine. meso-2,6-Diaminoheptanedioate <=> L-Lysine + CO2 (R00451, EC 4.1.1.20). Catalysed by diaminopimelate decarboxylase: lysA (JCR23_09640).

## Methionine biosynthesis, aspartate => homoserine => methionine (module M00017, partly present)
1. L-Aspartate => 4-Phospho-L-aspartate. Reaction R00480 (JCR23_05905, JCR23_06520, thrA), as in step 1 of module M00018.
2. 4-Phospho-L-aspartate => L-Aspartate 4-semialdehyde. Reaction R02291 (JCR23_11860), as in step 2 of module M00018.
3. L-Aspartate 4-semialdehyde => L-Homoserine. Reaction R01773 (thrA), as in step 3 of module M00018. Alternatively: Reaction R01775 (thrA), as in step 3 of module M00018.
4. L-Homoserine => O-Succinyl-L-homoserine. Succinyl-CoA + L-Homoserine <=> CoA + O-Succinyl-L-homoserine (R01777, EC 2.3.1.46). Catalysed by homoserine O-acetyltransferase/O-succinyltransferase: JCR23_12730.
5. O-Succinyl-L-homoserine => L-Cystathionine. Reaction R03260. No gene is listed for this step.
6. From the product of step 3: L-Homoserine => O-Phospho-L-homoserine. Reaction R01771 (JCR23_00320), as in step 4 of module M00018.
7. O-Phospho-L-homoserine => L-Cystathionine. Reaction R13363. No gene is listed for this step.
8. L-Cystathionine => L-Homocysteine. L-Cystathionine + H2O <=> L-Homocysteine + Ammonia + Pyruvate (R01286, EC 4.4.1.13). Catalysed by cysteine-S-conjugate beta-lyase: JCR23_03375.
9. L-Homocysteine => L-Methionine. 5-Methyltetrahydrofolate + L-Homocysteine <=> Tetrahydrofolate + L-Methionine (R00946, EC 2.1.1.13). Catalysed by 5-methyltetrahydrofolate--homocysteine methyltransferase: JCR23_12750, metH (JCR23_12760). Alternatively: 5-Methyltetrahydropteroyltri-L-glutamate + L-Homocysteine <=> Tetrahydropteroyltri-L-glutamate + L-Methionine (R04405, EC 2.1.1.14). Catalysed by 5-methyltetrahydropteroyltriglutamate--homocysteine methyltransferase: metE (JCR23_04385).

## Arginine biosynthesis, glutamate => acetylcitrulline => arginine (module M00845, partly present)
1. L-Glutamate => N-Acetyl-L-glutamate. Reaction R00259. No gene is listed for this step.
2. N-Acetyl-L-glutamate => N-Acetyl-L-glutamate 5-phosphate. ATP + N-Acetyl-L-glutamate <=> ADP + N-Acetyl-L-glutamate 5-phosphate (R02649, EC 2.7.2.8). Catalysed by acetylglutamate kinase: argB (JCR23_11560).
3. N-Acetyl-L-glutamate 5-phosphate => N-Acetyl-L-glutamate 5-semialdehyde. N-Acetyl-L-glutamate 5-semialdehyde + Orthophosphate + NADP+ <=> N-Acetyl-L-glutamate 5-phosphate + NADPH + H+ (R03443, EC 1.2.1.38). Catalysed by N-acetyl-gamma-glutamyl-phosphate reductase: JCR23_11545.
4. N-Acetyl-L-glutamate 5-semialdehyde => N-Acetylornithine. N-Acetylornithine + 2-Oxoglutarate <=> N-Acetyl-L-glutamate 5-semialdehyde + L-Glutamate (R02283, EC 2.6.1.11). Catalysed by acetylornithine/N-succinyldiaminopimelate aminotransferase: JCR23_07830, JCR23_11550.
5. N-Acetylornithine + Carbamoyl phosphate => N-Acetyl-L-citrulline. Reaction R07245. No gene is listed for this step.
6. N-Acetyl-L-citrulline => L-Citrulline. N-Acetyl-L-citrulline + H2O <=> Acetate + L-Citrulline (R09107, EC 3.5.1.16). Catalysed by acetylornithine deacetylase: JCR23_11565.
7. L-Citrulline + L-Aspartate => N-(L-Arginino)succinate. ATP + L-Citrulline + L-Aspartate <=> AMP + Diphosphate + N-(L-Arginino)succinate (R01954, EC 6.3.4.5). Catalysed by argininosuccinate synthase: JCR23_11540.
8. N-(L-Arginino)succinate => L-Arginine + Fumarate. N-(L-Arginino)succinate <=> Fumarate + L-Arginine (R01086, EC 4.3.2.1). Catalysed by argininosuccinate lyase: argH (JCR23_11570).

## Shikimate pathway, phosphoenolpyruvate + erythrose-4P => chorismate (module M00022, partly present)
1. Phosphoenolpyruvate + D-Erythrose 4-phosphate => 2-Dehydro-3-deoxy-D-arabino-heptonate 7-phosphate. Reaction R01826. No gene is listed for this step.
2. 2-Dehydro-3-deoxy-D-arabino-heptonate 7-phosphate => 3-Dehydroquinate. 2-Dehydro-3-deoxy-D-arabino-heptonate 7-phosphate <=> 3-Dehydroquinate + Orthophosphate (R03083, EC 4.2.3.4). Catalysed by 3-dehydroquinate synthase: aroB (JCR23_01180).
3. 3-Dehydroquinate => 3-Dehydroshikimate. 3-Dehydroquinate <=> 3-Dehydroshikimate + H2O (R03084, EC 4.2.1.10). Catalysed by 3-dehydroquinate dehydratase II: JCR23_12065.
4. 3-Dehydroshikimate => Shikimate. Reaction R02413. No gene is listed for this step.
5. Shikimate => Shikimate 3-phosphate. ATP + Shikimate <=> ADP + Shikimate 3-phosphate (R02412, EC 2.7.1.71). Catalysed by shikimate kinase: JCR23_15375.
6. Shikimate 3-phosphate => 5-O-(1-Carboxyvinyl)-3-phosphoshikimate. Phosphoenolpyruvate + Shikimate 3-phosphate <=> Orthophosphate + 5-O-(1-Carboxyvinyl)-3-phosphoshikimate (R03460, EC 2.5.1.19). Catalysed by 3-phosphoshikimate 1-carboxyvinyltransferase: JCR23_09025.
7. 5-O-(1-Carboxyvinyl)-3-phosphoshikimate => Chorismate. 5-O-(1-Carboxyvinyl)-3-phosphoshikimate <=> Chorismate + Orthophosphate (R01714, EC 4.2.3.5). Catalysed by chorismate synthase: aroC (JCR23_08175).

## Phenylalanine biosynthesis, chorismate => phenylpyruvate => phenylalanine (module M00024, partly present)
1. Chorismate <=> Prephenate (R01715, EC 5.4.99.5). Catalysed by chorismate mutase: JCR23_18135.
2. Prephenate => Phenylpyruvate. Prephenate <=> Phenylpyruvate + H2O + CO2 (R01373, EC 4.2.1.51). Catalysed by prephenate dehydratase: pheA (JCR23_18365).
3. Phenylpyruvate => L-Phenylalanine. L-Phenylalanine + 2-Oxoglutarate <=> Phenylpyruvate + L-Glutamate (R00694, EC 2.6.1.1, 2.6.1.9). Catalysed by aspartate aminotransferase: JCR23_00410, JCR23_02230, JCR23_15115; histidinol-phosphate aminotransferase: hisC.

## Tyrosine biosynthesis, chorismate => HPP => tyrosine (module M00025, partly present)
1. Chorismate => Prephenate. Reaction R01715 (JCR23_18135), as in step 1 of module M00024.
2. Prephenate => 3-(4-Hydroxyphenyl)pyruvate. Prephenate + NAD+ <=> 3-(4-Hydroxyphenyl)pyruvate + CO2 + NADH + H+ (R01728, EC 1.3.1.12). Catalysed by prephenate dehydrogenase: JCR23_05760.
3. 3-(4-Hydroxyphenyl)pyruvate => L-Tyrosine. L-Tyrosine + 2-Oxoglutarate <=> 3-(4-Hydroxyphenyl)pyruvate + L-Glutamate (R00734, EC 2.6.1.1, 2.6.1.9). Catalysed by aspartate aminotransferase: JCR23_00410, JCR23_02230, JCR23_15115; histidinol-phosphate aminotransferase: hisC.

## Isoleucine biosynthesis, pyruvate => 2-oxobutanoate (module M00535, partly present)
1. Pyruvate => (R)-2-Methylmalate. Reaction R07399. No gene is listed for this step.
2. (R)-2-Methylmalate => 2-Methylmaleate. (R)-2-Methylmalate <=> 2-Methylmaleate + H2O (R03896, EC 4.2.1.35). Catalysed by 3-isopropylmalate/(R)-2-methylmalate dehydratase large subunit: leuC (JCR23_01965); 3-isopropylmalate/(R)-2-methylmalate dehydratase small subunit: leuD (JCR23_01960).
3. 2-Methylmaleate => D-erythro-3-Methylmalate. 2-Methylmaleate + H2O <=> D-erythro-3-Methylmalate (R03898, EC 4.2.1.35). Catalysed by 3-isopropylmalate/(R)-2-methylmalate dehydratase large subunit: leuC; 3-isopropylmalate/(R)-2-methylmalate dehydratase small subunit: leuD.
4. D-erythro-3-Methylmalate => 2-Oxobutanoate. 2-Oxobutanoate + CO2 + NADH + H+ <=> D-erythro-3-Methylmalate + NAD+ (R00994, EC 1.1.1.85). Catalysed by 3-isopropylmalate dehydrogenase: leuB (JCR23_01955).

## Serine biosynthesis, glycerate-3P => serine (module M00020, partly present)
1. 3-Phospho-D-glycerate <=> 3-Phosphonooxypyruvate. 3-Phospho-D-glycerate + NAD+ <=> 3-Phosphonooxypyruvate + NADH + H+ (R01513, EC 1.1.1.95). Catalysed by D-3-phosphoglycerate dehydrogenase / 2-oxoglutarate reductase: JCR23_01065, JCR23_11695, JCR23_18335.
2. 3-Phosphonooxypyruvate <=> O-Phospho-L-serine. O-Phospho-L-serine + 2-Oxoglutarate <=> 3-Phosphonooxypyruvate + L-Glutamate (R04173, EC 2.6.1.52). Catalysed by phosphoserine aminotransferase: serC (JCR23_01060).
3. O-Phospho-L-serine => L-Serine. Reaction R00582. No gene is listed for this step.

## Formaldehyde assimilation, ribulose monophosphate pathway (module M00345, partly present)
1. D-Ribulose 5-phosphate + Formaldehyde <=> D-arabino-Hex-3-ulose 6-phosphate. Reaction R05338. No gene is listed for this step.
2. D-arabino-Hex-3-ulose 6-phosphate <=> D-Fructose 6-phosphate. Reaction R05339. No gene is listed for this step.
3. D-Fructose 6-phosphate <=> D-Fructose 1,6-bisphosphate. ATP + D-Fructose 6-phosphate <=> ADP + D-Fructose 1,6-bisphosphate (R00756, EC 2.7.1.11). Catalysed by 6-phosphofructokinase 1: pfkA (JCR23_15220).
4. D-Fructose 1,6-bisphosphate <=> D-Glyceraldehyde 3-phosphate. D-Fructose 1,6-bisphosphate <=> Glycerone phosphate + D-Glyceraldehyde 3-phosphate (R01068, EC 4.1.2.13). Catalysed by fructose-bisphosphate aldolase, class II: fbaA (JCR23_11055).

## Further reactions
L-Threonine => 2-Oxobutanoate. L-Threonine <=> 2-Oxobutanoate + Ammonia (R00996, EC 4.3.1.19). Catalysed by threonine dehydratase: ilvA (JCR23_14005).
L-Methionine => S-Adenosyl-L-methionine. Orthophosphate + Diphosphate + S-Adenosyl-L-methionine <=> ATP + L-Methionine + H2O (R00177, EC 2.5.1.6). Catalysed by S-adenosylmethionine synthetase: JCR23_11750.
S-Adenosyl-L-homocysteine => S-Ribosyl-L-homocysteine. S-Adenosyl-L-homocysteine + H2O <=> S-Ribosyl-L-homocysteine + Adenine (R00194, EC 3.2.2.9). Catalysed by adenosylhomocysteine nucleosidase: JCR23_10265.
N-Acetylornithine => L-Ornithine. N-Acetylornithine + H2O <=> Acetate + L-Ornithine (R00669, EC 3.5.1.16). Catalysed by acetylornithine deacetylase: JCR23_11565.
(S)-1-Pyrroline-5-carboxylate => L-Proline. L-Proline + NADP+ <=> (S)-1-Pyrroline-5-carboxylate + NADPH + H+ (R01251, EC 1.5.1.2). Catalysed by pyrroline-5-carboxylate reductase: proC (JCR23_02410).
L-Arogenate => L-Phenylalanine. L-Arogenate <=> L-Phenylalanine + H2O + CO2 (R00691, EC 4.2.1.51). Catalysed by prephenate dehydratase: pheA.
L-Serine + L-Homocysteine => L-Cystathionine. L-Serine + L-Homocysteine <=> L-Cystathionine + H2O (R01290, EC 4.2.1.22). Catalysed by cystathionine beta-synthase: JCR23_02135, JCR23_04350.
D-Ribose 5-phosphate => 5-Phospho-alpha-D-ribose 1-diphosphate. ATP + D-Ribose 5-phosphate <=> AMP + 5-Phospho-alpha-D-ribose 1-diphosphate (R01049, EC 2.7.6.1). Catalysed by ribose-phosphate pyrophosphokinase: JCR23_11085.
3-Methyl-2-oxobutanoic acid => alpha-Isopropylmalate. alpha-Isopropylmalate + CoA <=> Acetyl-CoA + 3-Methyl-2-oxobutanoic acid + H2O (R01213, EC 2.3.3.13). Catalysed by 2-isopropylmalate synthase: JCR23_01970.
alpha-Isopropylmalate => (2R,3S)-3-Isopropylmalate. (2R,3S)-3-Isopropylmalate <=> alpha-Isopropylmalate (R10170, EC 4.2.1.33). Catalysed by 3-isopropylmalate/(R)-2-methylmalate dehydratase large subunit: leuC; 3-isopropylmalate/(R)-2-methylmalate dehydratase small subunit: leuD.
(2R,3S)-3-Isopropylmalate => 4-Methyl-2-oxopentanoate. (2R,3S)-3-Isopropylmalate + NAD+ <=> 4-Methyl-2-oxopentanoate + CO2 + NADH + H+ (R10052, EC 1.1.1.85). Catalysed by 3-isopropylmalate dehydrogenase: leuB.
L-Aspartate <=> Oxaloacetate. L-Aspartate + 2-Oxoglutarate <=> Oxaloacetate + L-Glutamate (R00355, EC 2.6.1.1). Catalysed by aspartate aminotransferase: JCR23_00410, JCR23_02230, JCR23_15115.
L-Aspartate => L-Asparagine. ATP + L-Aspartate + L-Glutamine + H2O <=> AMP + Diphosphate + L-Asparagine + L-Glutamate (R00578, EC 6.3.5.4). Catalysed by asparagine synthase (glutamine-hydrolysing): asnB (JCR23_04290).
L-Glutamate => L-Glutamine. ATP + L-Glutamate + Ammonia <=> ADP + Orthophosphate + L-Glutamine (R00253, EC 6.3.1.2). Catalysed by glutamine synthetase: JCR23_03525.
L-Glutamine => L-Glutamate. 2 L-Glutamate + NADP+ <=> L-Glutamine + 2-Oxoglutarate + NADPH + H+ (R00114, EC 1.4.1.13). Catalysed by glutamate synthase (NADPH) large chain: gltB (JCR23_02050); glutamate synthase (NADPH) small chain: JCR23_02045.
L-Threonine <=> Glycine. L-Threonine <=> Glycine + Acetaldehyde (R00751, EC 4.1.2.48). Catalysed by threonine aldolase: JCR23_01020.
Glycine <=> L-Serine. 5,10-Methylenetetrahydrofolate + Glycine + H2O <=> Tetrahydrofolate + L-Serine (R00945, EC 2.1.2.1). Catalysed by glycine hydroxymethyltransferase: JCR23_14520.
L-Serine => Pyruvate. L-Serine <=> Pyruvate + Ammonia (R00220, EC 4.3.1.17, 4.3.1.19). Catalysed by L-serine dehydratase: JCR23_05775; threonine dehydratase: ilvA.
(S)-1-Pyrroline-5-carboxylate => L-Proline. L-Proline + NAD+ <=> (S)-1-Pyrroline-5-carboxylate + NADH + H+ (R01248, EC 1.5.1.2). Catalysed by pyrroline-5-carboxylate reductase: proC.
O-Phospho-L-serine => L-Cysteine. O-Phospho-L-serine + Hydrogen sulfide <=> L-Cysteine + Orthophosphate (R07274, EC 2.5.1.47). Catalysed by cysteine synthase: cysK.
L-Histidinol => L-Histidine. L-Histidinol + 2 NAD+ + H2O <=> L-Histidine + 2 NADH + 2 H+ (R01158, EC 1.1.1.23). Catalysed by histidinol dehydrogenase: hisD.
L-Leucine <=> 4-Methyl-2-oxopentanoate. L-Leucine + 2-Oxoglutarate <=> 4-Methyl-2-oxopentanoate + L-Glutamate (R01090, EC 2.6.1.42). Catalysed by branched-chain amino acid aminotransferase: JCR23_18250.

## Modules complete in this genome
Valine/isoleucine biosynthesis, pyruvate => valine / 2-oxobutanoate => isoleucine (M00019)
Cysteine biosynthesis, serine => cysteine (M00021)
Tryptophan biosynthesis, chorismate => tryptophan (M00023)
Histidine biosynthesis, PRPP => histidine (M00026)
Citrate cycle, first carbon oxidation, oxaloacetate => 2-oxoglutarate (M00010)
Glycolysis, core module involving three-carbon compounds (M00002)
PRPP biosynthesis, ribose-5P => PRPP (M00005)
Pentose phosphate pathway, non-oxidative phase, fructose-6P => ribose-5P (M00007)
Threonine biosynthesis, aspartate => homoserine => threonine (M00018)
Isoleucine biosynthesis, threonine => 2-oxobutanoate => isoleucine (M00570)
Leucine biosynthesis, 2-oxoisovalerate => 2-oxoisocaproate (M00432)
